Ubiquinone and other terpenoid-quinone biosynthesis in Roseburia intestinalis
Subsystem of Roseburia_intestinalis_L1-82_fna_assembly_RAST_fbamodel_SEED_model (hzauzqy/Exogenous-Nutrients), a genome-scale metabolic model of Roseburia intestinalis. It holds 12 reactions and 8 genes.
The model file names no subsystems; reactions are grouped by the subsystem or pathway that their identifiers have in BiGG, VMH, KEGG or MetaCyc, so a group may be only a fragment of its pathway.

reaction | equation | compartment | EC | gene rule | PMID
L-Tyrosine:2-oxoglutarate aminotransferase | 2-Oxoglutarate + L-Tyrosine ⇌ L-Glutamate + p-hydroxyphenylpyruvate | cytosol_0 | 2.6.1.1, 2.6.1.5, 2.6.1.57 | COBRAProtein407 or COBRAProtein412 or COBRAProtein412 or COBRAProtein407 or COBRAProtein220 or COBRAProtein221 or COBRAProtein411 or COBRAProtein409 or COBRAProtein412 or COBRAProtein410 or COBRAProtein408 or COBRAProtein407 | -
1R 6R 6 hydroxy 2 succinylcyclohexa 2 4 diene 1 carboxylate hydrolyase 2 succinylbenzoate forming | SHCHC → H2O + Succinylbenzoate | cytosol_0 | 4.2.1.113 | unknown gene | -
O-Succinylbenzoate:CoA ligase (AMP-forming) | CoA + ATP + Succinylbenzoate → PPi + H+ + AMP + Succinylbenzoyl-CoA | cytosol_0 | 6.2.1.26 | unknown gene | -
S adenosyl L methionine 3 all trans octaprenylbenzene 1 2 diol 2 O methyltransferase | S-Adenosyl-L-methionine + 2-Octaprenyl-6-hydroxyphenol → H+ + S-Adenosyl-homocysteine + 2-Octaprenyl-6-methoxyphenol | cytosol_0 | 2.1.1.222 | unknown gene | -
rxn03396 | NADPH + O2 + 2-Octaprenyl-6-methoxyphenol → H+ + NADP + H2O + 2-Octaprenyl-6-methoxy-1,4-benzoquinone | cytosol_0 | 1.14.13.- | unknown gene | -
rxn03397_c0 | S-Adenosyl-L-methionine + 2-Octaprenyl-6-methoxy-1,4-benzoquinone → H+ + S-Adenosyl-homocysteine + 2-Octaprenyl-3-methyl-6-methoxy-1,4-benzoquinone | cytosol_0 | 2.1.1.201 | unknown gene | -
2 Octaprenyl 3 methyl 6 methoxy 1 4 benzoquinone NADPH2 oxygen oxidoreductase | H+ + NADPH + O2 + 2-Octaprenyl-3-methyl-6-methoxy-1,4-benzoquinone → NADP + H2O + 2-Octaprenyl-3-methyl-5-hydroxy-6-methoxy-1,4-benzoquinone | cytosol_0 | 1.14.13.- | unknown gene | -
3-demethylubiquinone-9 3-o-methyltransferase | S-Adenosyl-L-methionine + 2-Octaprenyl-3-methyl-5-hydroxy-6-methoxy-1,4-benzoquinone → H+ + S-Adenosyl-homocysteine + Ubiquinone-8 | cytosol_0 | 2.1.1.64 | unknown gene | -
Chorismate hydroxymutase | Chorismate → Isochorismate | cytosol_0 | 5.4.4.2, 5.4.99.6 | unknown gene | -
chorismate pyruvate-lyase (4-hydroxybenzoate-forming) | Chorismate → Pyruvate + 4-Hydroxybenzoate | cytosol_0 | 4.1.3.40 | unknown gene | -
all trans octaprenyl diphosphate 4 hydroxybenzoate 3 octaprenyltransferase | 4-Hydroxybenzoate + Farnesylfarnesylgeraniol → PPi + H+ + 3-Octaprenyl-4-hydroxybenzoate | cytosol_0 | 2.5.1.-, 2.5.1.39 | unknown gene | -
3 octaprenyl 4 hydroxybenzoate carboxy lyase | H+ + 3-Octaprenyl-4-hydroxybenzoate → CO2 + 2-Octaprenylphenol | cytosol_0 | 4.1.1.- | unknown gene | -